One subsystem of Clostridiales sp. 1_7_47FAA (cgj-tang/MAMBO_MCMC_run), a genome-scale metabolic model of unclassified Eubacteriales: 6 reactions and 8 genes.
The model file names no subsystems; reactions are grouped by the subsystem or pathway that their identifiers have in BiGG, VMH, KEGG or MetaCyc, so a group may be only a fragment of its pathway.

reaction | equation | compartment | EC | gene rule | PMID
Hexadecanoyl(palmitoyl)-glycerol-3-phosphate O-acyltransferase | Glycerol 3-phosphate + fa6coa,Iso-C16:0 CoA Isohexadecanoyl-CoA <-> 1-hexadecanoyl-sn-glycerol 3-phosphate + CoA | cytosol | - | 0000000.0.peg.5105 and 0000000.0.peg.5378 | -
Peptidoglycan subunit synthesis | Peptidoglycan polymer (n-1 subunits) + H+ + Undecaprenyl-diphospho-N-acetylmuramoyl-(N-acetylglucosamine)-L-ala-D-glu-meso-2,6-diaminopimeloyl-D-ala-D-ala -> Peptidoglycan polymer (n subunits) + CO2 + Undecaprenyl diphosphate | cytosol | - | 0000000.0.peg.1157 or 0000000.0.peg.1901 or 0000000.0.peg.5038 | -
Tetradecanoyl-CoA(myristoyl)-glycerol-3-phosphate O-acyltransferase | Glycerol 3-phosphate + Tetradecanoyl-CoA (n-C14:0CoA) <-> 1-tetradecanoyl-sn-glycerol 3-phosphate + CoA | cytosol | - | 0000000.0.peg.5105 and 0000000.0.peg.5378 | -
Teichoic acid D-alanine substituted export | Peptidoglycan polymer (n-1 subunits) + Prenol-45n teichoic acid-alanine substituted <-> glycerol teichoic acid (n=45), linked, D-ala substituted + Undecaprenyl phosphate | cytosol | - | (0000000.0.peg.1305 and 0000000.0.peg.1339) or (0000000.0.peg.1339 and 0000000.0.peg.5533) | -
Teichoic acid glucose substituted export | Peptidoglycan polymer (n-1 subunits) + Prenol-45n teichoic acid-glucose substituted <-> glycerol teichoic acid (n=45), linked, glucose substituted + Undecaprenyl phosphate | cytosol | - | (0000000.0.peg.1305 and 0000000.0.peg.1339) or (0000000.0.peg.1339 and 0000000.0.peg.5533) | -
Teichoic acid unsubstituted export | Peptidoglycan polymer (n-1 subunits) + Prenol-45n teichoic acid <-> glycerol teichoic acid (n=45), linked, unsubstituted + Undecaprenyl phosphate | cytosol | - | (0000000.0.peg.1305 and 0000000.0.peg.1339) or (0000000.0.peg.1339 and 0000000.0.peg.5533) | -

Genes: 0000000.0.peg.5105, 0000000.0.peg.5378, 0000000.0.peg.1157, 0000000.0.peg.1901, 0000000.0.peg.5038, 0000000.0.peg.1305, 0000000.0.peg.1339, 0000000.0.peg.5533

Subsystem: Cell wall biosynthesis